Pentose phosphate pathway in Arabidopsis thaliana
Subsystem of model (SysBioInra/RBApy), a genome-scale metabolic model of Arabidopsis thaliana. It holds 29 reactions and 41 genes.

- alpha-D-Ribose 1-phosphate ⇌ D-Ribose 5-phosphate in the cytosol. phosphoglucomutase, cytoplasmic, putative / glucose phosphomutase, putative (EC 5.4.2.7), no gene assigned.
- ATP_c + D-Ribose 5-phosphate ⇌ AMP_c + 5-Phospho-alpha-D-ribose 1-diphosphate in the cytosol. ribose-phosphate pyrophosphokinase 2 / phosphoribosyl diphosphate synthetase 2 (PRS2) (EC 2.7.6.1), encoded by PRS2 [AT1G32380] or AT2G35390 or AT2G44530.
- ATP_c + D-Ribose ⇌ ADP_c + D-Ribose 5-phosphate in the cytosol. pfkB-type carbohydrate kinase family protein (EC 2.7.1.15), encoded by AT1G17160.
- 2-Deoxy-D-ribose 5-phosphate + ADP_c ⇌ Deoxyribose + ATP_c in the cytosol. pfkB-type carbohydrate kinase family protein (EC 2.7.1.15), encoded by AT1G17160.
- ATP_c + D-Gluconic acid → ADP_c + 6-Phospho-D-gluconate in the cytosol. shikimate kinase family protein (EC 2.7.1.12), encoded by AT2G16790.
- 6-Phospho-D-gluconate + NADP+ → D-Ribulose 5-phosphate + CO2_c + NADPH + H+_c in the cytosol. 6-phosphogluconate dehydrogenase family protein (EC 1.1.1.44), encoded by AT1G64190 or AT3G02360 or AT5G41670.
- D-Ribose 5-phosphate ⇌ D-Ribulose 5-phosphate in the cytosol. ribose 5-phosphate isomerase-related (EC 5.3.1.6), encoded by RSW10 [AT1G71100] or RPI2 [AT2G01290] or EMB3119 [AT3G04790].
- D-Ribulose 5-phosphate ⇌ D-Xylulose 5-phosphate in the cytosol. ribulose-phosphate 3-epimerase, cytosolic, putative / pentose-5-phosphate 3-epimerase, putative (EC 5.1.3.1), encoded by AT1G63290 or AT3G01850 or RPE [AT5G61410].
- D-Sedoheptulose 7-phosphate + (2R)-2-Hydroxy-3-(phosphonooxy)-propanal_c ⇌ D-Ribose 5-phosphate + D-Xylulose 5-phosphate in the cytosol. transketolase, putative (EC 2.2.1.1), encoded by AT2G45290 or AT3G60750.
- beta-D-Fructose 6-phosphate + (2R)-2-Hydroxy-3-(phosphonooxy)-propanal_c ⇌ D-Erythrose 4-phosphate + D-Xylulose 5-phosphate in the cytosol. transketolase, putative (EC 2.2.1.1), encoded by AT2G45290 or AT3G60750.
- D-Sedoheptulose 7-phosphate + (2R)-2-Hydroxy-3-(phosphonooxy)-propanal_c ⇌ D-Erythrose 4-phosphate + beta-D-Fructose 6-phosphate in the cytosol. Sedoheptulose-7-phosphate:D-glyceraldehyde-3-phosphate glyceronetransferase (EC 2.2.1.2), encoded by AT1G12230 or TRA2 [AT5G13420].
- alpha-D-Glucose 6-phosphate_c ⇌ beta-D-Fructose 6-phosphate in the cytosol. glucose-6-phosphate isomerase, putative (EC 5.3.1.9), encoded by PGI1 [AT4G24620] or AT5G42740.
- D-Glucono-1,5-lactone 6-phosphate + H2O_c ⇌ 6-Phospho-D-gluconate in the cytosol. glucosamine/galactosamine-6-phosphate isomerase family protein (EC 3.1.1.31), encoded by PGL1 [AT1G13700] or PGL2 [AT3G49360] or EMB2024 [AT5G24400] or PGL4 [AT5G24410] or PGL5 [AT5G24420].
- beta-D-Fructose 1,6-bisphosphate ⇌ Glycerone phosphate_c + (2R)-2-Hydroxy-3-(phosphonooxy)-propanal_c in the cytosol. fructose-bisphosphate aldolase, putative (EC 4.1.2.13), encoded by PDE345 [AT2G01140] or FBA1 [AT2G21330] or FBA6 [AT2G36460] or FBA8 [AT3G52930] or FBA7 [AT4G26520] or FBA5 [AT4G26530] or FBA2 [AT4G38970] or FBA4 [AT5G03690].
- beta-D-Fructose 1,6-bisphosphate ⇌ Glycerone phosphate_p + (2R)-2-Hydroxy-3-(phosphonooxy)-propanal_p in the plastid. fructose-bisphosphate aldolase, putative (EC 4.1.2.13), encoded by PDE345 [AT2G01140] or FBA1 [AT2G21330] or FBA6 [AT2G36460] or FBA8 [AT3G52930] or FBA7 [AT4G26520] or FBA5 [AT4G26530] or FBA2 [AT4G38970] or FBA4 [AT5G03690].
- D-Sedoheptulose 7-phosphate + (2R)-2-Hydroxy-3-(phosphonooxy)-propanal_p ⇌ D-Ribose 5-phosphate + D-Xylulose 5-phosphate in the plastid. transketolase, putative (EC 2.2.1.1), encoded by AT2G45290 or AT3G60750.
- D-Ribose 5-phosphate ⇌ D-Ribulose 5-phosphate in the plastid. ribose 5-phosphate isomerase-related (EC 5.3.1.6), encoded by RSW10 [AT1G71100] or RPI2 [AT2G01290] or EMB3119 [AT3G04790].
- D-Ribulose 5-phosphate ⇌ D-Xylulose 5-phosphate in the plastid. ribulose-phosphate 3-epimerase, cytosolic, putative / pentose-5-phosphate 3-epimerase, putative (EC 5.1.3.1), encoded by AT1G63290 or AT3G01850 or RPE [AT5G61410].
- beta-D-Fructose 6-phosphate + (2R)-2-Hydroxy-3-(phosphonooxy)-propanal_p ⇌ D-Erythrose 4-phosphate + D-Xylulose 5-phosphate in the plastid. transketolase, putative (EC 2.2.1.1), encoded by AT2G45290 or AT3G60750.
- D-Sedoheptulose 7-phosphate + (2R)-2-Hydroxy-3-(phosphonooxy)-propanal_p ⇌ D-Erythrose 4-phosphate + beta-D-Fructose 6-phosphate in the plastid. Sedoheptulose-7-phosphate:D-glyceraldehyde-3-phosphate glyceronetransferase (EC 2.2.1.2), encoded by AT1G12230 or TRA2 [AT5G13420].
- alpha-D-Glucose 6-phosphate_p ⇌ beta-D-Fructose 6-phosphate in the plastid. glucose-6-phosphate isomerase, putative (EC 5.3.1.9), encoded by PGI1 [AT4G24620] or AT5G42740.
- alpha-D-Glucose 6-phosphate_p ⇌ beta-D-Glucose 6-phosphate in the plastid. glucose-6-phosphate isomerase, putative (EC 5.1.3.15), no gene assigned.
- beta-D-Glucose 6-phosphate + NADP+ → D-Glucono-1,5-lactone 6-phosphate + NADPH + H+_p in the plastid. glucose-6-phosphate 1-dehydrogenase, putative / G6PD, putative (EC 1.1.1.49), encoded by G6PD4 [AT1G09420] or G6PD3 [AT1G24280] or G6PD5 [AT3G27300] or G6PD2 [AT5G13110] or G6PD1 [AT5G35790] or G6PD6 [AT5G40760].
- D-Glucono-1,5-lactone 6-phosphate + H2O_p ⇌ 6-Phospho-D-gluconate in the plastid. glucosamine/galactosamine-6-phosphate isomerase family protein (EC 3.1.1.31), encoded by PGL1 [AT1G13700] or PGL2 [AT3G49360] or EMB2024 [AT5G24400] or PGL4 [AT5G24410] or PGL5 [AT5G24420].
- 6-Phospho-D-gluconate + NADP+ → D-Ribulose 5-phosphate + CO2_p + NADPH + H+_p in the plastid. 6-phosphogluconate dehydrogenase family protein (EC 1.1.1.44), encoded by AT1G64190 or AT3G02360 or AT5G41670.
- alpha-D-Glucose 6-phosphate_c ⇌ beta-D-Glucose 6-phosphate in the cytosol. glucose-6-phosphate isomerase, cytosolic (GPI) (phosphoglucose isomerase) (PGI) (phosphohexose isomerase) (PHI) (sp|P34795) (EC 5.1.3.15), no gene assigned.
- beta-D-Glucose 6-phosphate + NADP+ → D-Glucono-1,5-lactone 6-phosphate + NADPH + H+_c in the cytosol. glucose-6-phosphate 1-dehydrogenase, putative / G6PD, putative (EC 1.1.1.49), encoded by G6PD4 [AT1G09420] or G6PD3 [AT1G24280] or G6PD5 [AT3G27300] or G6PD2 [AT5G13110] or G6PD1 [AT5G35790] or G6PD6 [AT5G40760].
- beta-D-Fructose 1,6-bisphosphate + H2O_c → beta-D-Fructose 6-phosphate + Orthophosphate_c in the cytosol. fructose-1,6-bisphosphatase, putative / D-fructose-1,6-bisphosphate 1-phosphohydrolase, putative / FBPase, putative (EC 3.1.3.11), encoded by FBP [AT1G43670] or HCEF1 [AT3G54050].
- beta-D-Fructose 1,6-bisphosphate + H2O_p → beta-D-Fructose 6-phosphate + Orthophosphate_p in the plastid. fructose-1,6-bisphosphatase, putative / D-fructose-1,6-bisphosphate 1-phosphohydrolase, putative / FBPase, putative (EC 3.1.3.11), encoded by FBP [AT1G43670] or HCEF1 [AT3G54050].

Genes: PRS2, AT2G35390, AT2G44530, AT1G17160, RSW10, RPI2, EMB3119, PDE345, FBA1, FBA6, FBA8, FBA7, FBA5, FBA2, FBA4, AT1G64190, AT3G02360, AT5G41670, AT1G63290, AT3G01850, RPE, AT2G45290, AT3G60750, AT2G16790, AT1G12230, TRA2, PGL1, PGL2, EMB2024, PGL4, PGL5, G6PD4, G6PD3, G6PD5, G6PD2, G6PD1, G6PD6, PGI1, AT5G42740, FBP, HCEF1